Paenibacillus_graminis_C4D1M (opencobra/cobratoolbox): Galactose metabolism
Organism: Paenibacillus graminis
9 reactions and 20 genes.

1. 6-phospho-beta-galactosidase
   H2O + Lactose 6-phosphate → 6-Phospho-D-galactose + beta D-glucose  (cytosol)
   Genes: g.1267.peg.1182

2. 2-dehydro-3-deoxygalactonokinase, EC 2.7.1.178, 2.7.1.58
   2-Dehydro-3-deoxy-D-galactonate + ATP → 2-Dehydro-3-deoxy-D-galactonate 6-phosphate + ADP + H+  (cytosol)
   Genes: g.1267.peg.4575

3. 2-dehydro-3-deoxy-6-phosphogalactonate aldolase, EC 4.1.2.21, 4.1.2.55
   2-Dehydro-3-deoxy-D-galactonate 6-phosphate ⇌ Glyceraldehyde 3-phosphate + pyruvate  (cytosol)
   Genes: g.1267.peg.4779 or (g.1267.peg.5762 or g.1267.peg.5969)

4. Tagatose-bisphosphate aldolase, EC 4.1.2.40
   D-Tagatose 1,6-biphosphate ⇌ Dihydroxyacetone phosphate + Glyceraldehyde 3-phosphate  (cytosol)
   Genes: g.1267.peg.5238

5. b-galactosidase, EC 3.2.1.108, 3.2.1.23
   H2O + Lactose → D-Galactose + D-glucose  (cytosol)
   Genes: (g.1267.peg.2611 or g.1267.peg.1759 or g.1267.peg.979) or (g.1267.peg.2611 or g.1267.peg.1759 or g.1267.peg.979)

6. Galactokinase
   ATP + D-Galactose → ADP + (2R,3R,4S,5R,6R)-3,4,5-trihydroxy-6-(hydroxymethyl)oxan-2-yl phosphate + H+  (cytosol)

7. UDPglucose-Hexose-1-Phosphate Uridylyltransferase, EC 2.7.7.12
   (2R,3R,4S,5R,6R)-3,4,5-trihydroxy-6-(hydroxymethyl)oxan-2-yl phosphate + UDPglucose ⇌ D-Glucose 1-phosphate + UDP-D-galactose(2-)  (cytosol)

8. UTP-Glucose-1-Phosphate Uridylyltransferase
   D-Glucose 1-phosphate + H+ + UTP ⇌ Diphosphate + UDPglucose  (cytosol)
   Genes: g.1267.peg.5836 or g.1267.peg.1900

9. UDPglucose 4-Epimerase, EC 5.1.3.2
   UDPglucose ⇌ UDP-D-galactose(2-)  (cytosol)
   Genes: g.1267.peg.1288 or g.1267.peg.5562 or g.1267.peg.1673 or g.1267.peg.2460 or g.1267.peg.1116 or g.1267.peg.1682 or g.1267.peg.2964 or g.1267.peg.5709 or g.1267.peg.4880